AOryzifermentans (Anna-cell/mimeco): pinobanksin biosynthesis
Organism: an organism or community that the file does not name
8 reactions and 1 gene.

reaction | equation | compartment | EC | gene rule | PMID
flavanone,2-oxoglutarate:oxygen oxidoreductase (3-hydroxylating) | O2 + 2-Oxoglutarate + Naringenin → CO2 + Succinate + Aromadendrin | cytosol | 1.14.11.9 | WP_162870714.1 | -
flavanone,2-oxoglutarate:oxygen oxidoreductase (3-hydroxylating) | O2 + 2-Oxoglutarate + Eriodictyol → CO2 + Succinate + Taxifolin | cytosol | 1.14.11.9 | WP_162870714.1 | -
flavanone,2-oxoglutarate:oxygen oxidoreductase (3-hydroxylating) | O2 + 2-Oxoglutarate + Dihydrotricetin → CO2 + Succinate + Ampelopsin | cytosol | 1.14.11.9 | WP_162870714.1 | -
flavanone,2-oxoglutarate:oxygen oxidoreductase (3-hydroxylating) | O2 + 2-Oxoglutarate + Flavanone → CO2 + Succinate + Dihydroflavonol | cytosol | 1.14.11.9 | WP_162870714.1 | -
flavanone,2-oxoglutarate:oxygen oxidoreductase (3-hydroxylating) | O2 + 2-Oxoglutarate + Pinocembrin → CO2 + Succinate + Pinobanksin | cytosol | 1.14.11.9 | WP_162870714.1 | -
flavanone,2-oxoglutarate:oxygen oxidoreductase (3-hydroxylating) | O2 + 2-Oxoglutarate + Liquiritigenin → CO2 + Succinate + Garbanzol | cytosol | 1.14.11.9 | WP_162870714.1 | -
flavanone,2-oxoglutarate:oxygen oxidoreductase (3-hydroxylating) | O2 + 2-Oxoglutarate + Butin → CO2 + Succinate + Fustin | cytosol | 1.14.11.9 | WP_162870714.1 | -
flavanone,2-oxoglutarate:oxygen oxidoreductase (3-hydroxylating) | O2 + 2-Oxoglutarate + (2S)-Flavanone → CO2 + Succinate + Dihydroflavonol | cytosol | 1.14.11.9 | WP_162870714.1 | -